AGORA2 Enterobacter mori 800721 17: Naphthalene degradation
Organism: Enterobacter mori 800721 17
3 reactions and 1 gene.

1. salicylate,NADH:oxygen oxidoreductase, EC 1.14.13.1
   4-Hydroxymethylsalicylate + 2 proton + Nicotinamide adenine dinucleotide - reduced + O2 -> 4-Hydroxymethylcatechol + Carbon dioxide + Water + Nicotinamide adenine dinucleotide  (cytosol)
   Genes: CA284_RS05890
   MetaNetX MNXR74932

2. salicylate,NADH:oxygen oxidoreductase, EC 1.14.13.1
   2 proton + m-Cresotic acid + Nicotinamide adenine dinucleotide - reduced + O2 -> 4-Methylcatechol + Carbon dioxide + Water + Nicotinamide adenine dinucleotide  (cytosol)
   Genes: CA284_RS05890
   MetaNetX MNXR60327

3. salicylate,NADH:oxygen oxidoreductase, EC 1.14.13.1
   3-Methylsalicylate + 2 proton + Nicotinamide adenine dinucleotide - reduced + O2 -> 3-Methylcatechol + Carbon dioxide + Water + Nicotinamide adenine dinucleotide  (cytosol)
   Genes: CA284_RS05890
   MetaNetX MNXR60320